One subsystem of The Consensus Genome-Scale Metabolic Model of Yeast (hongzhonglu/digital_cell_course), a genome-scale metabolic model of Saccharomyces cerevisiae S288C: 21 reactions and 14 genes.

1. 2-deoxy-D-arabino-heptulosonate 7-phosphate synthetase, EC 2.5.1.54
   D-erythrose 4-phosphate + H2O + phosphoenolpyruvate → 7-phospho-2-dehydro-3-deoxy-D-arabino-heptonic acid + phosphate  (mitochondrion)
   Genes: ARO3 or ARO4

2. 3-deoxy-D-arabino-heptulosonate 7-phosphate synthetase, EC 2.5.1.54
   D-erythrose 4-phosphate + H2O + phosphoenolpyruvate → 7-phospho-2-dehydro-3-deoxy-D-arabino-heptonic acid + phosphate  (cytoplasm)
   Genes: ARO4 or ARO3
   Evidence: PMID 2880280

3. 3-dehydroquinate synthase, EC 1.1.1.25, 2.5.1.19, 2.7.1.71, 4.2.1.10, 4.2.3.4
   7-phospho-2-dehydro-3-deoxy-D-arabino-heptonic acid → 3-dehydroquinate + phosphate  (cytoplasm)
   Genes: ARO1
   Evidence: PMID 6355828

4. 3-dehydroquinate dehydratase, EC 1.1.1.25, 2.5.1.19, 2.7.1.71, 4.2.1.10, 4.2.3.4
   3-dehydroquinate → 3-dehydroshikimate + H2O  (cytoplasm)
   Genes: ARO1

5. shikimate dehydrogenase, EC 1.1.1.25, 2.5.1.19, 2.7.1.71, 4.2.1.10, 4.2.3.4
   3-dehydroshikimate + H+ + NADPH → NADP(+) + shikimate  (cytoplasm)
   Genes: ARO1
   Evidence: PMID 6355828

6. prephenate dehydrogenase (NADP), EC 1.3.1.13
   NADP(+) + prephenate → 3-(4-hydroxyphenyl)pyruvate + CO2 + NADPH  (cytoplasm)
   Genes: TYR1
   Evidence: PMID 2697638

7. tyrosine transaminase, EC 2.6.1.57, 2.6.1.7
   3-(4-hydroxyphenyl)pyruvate + L-alanine ⇌ L-tyrosine + pyruvate  (cytoplasm)
   Genes: ARO9
   Evidence: PMID 9491082, 9491083

8. phenylalanine transaminase, EC 2.6.1.58, 2.6.1.7
   L-phenylalanine + pyruvate ⇌ keto-phenylpyruvate + L-alanine  (cytoplasm)
   Genes: ARO9
   Evidence: PMID 9491082, 9491083
   Note: MetaNetX ID curated (PR #220) | KEGG ID curated (PR #220)

9. phenylalanine transaminase, EC 2.6.1.39, 2.6.1.57
   2-oxoglutarate + L-phenylalanine ⇌ keto-phenylpyruvate + L-glutamate  (cytoplasm)
   Genes: ARO8
   Evidence: PMID 9491082, 9491083
   Note: MetaNetX ID curated (PR #220)

10. tryptophan transaminase, EC 2.6.1.57, 2.6.1.7
   keto-phenylpyruvate + L-tryptophan → indole-3-pyruvate + L-phenylalanine  (cytoplasm)
   Genes: ARO9
   Evidence: PMID 9491082, 9491083

11. shikimate kinase, EC 1.1.1.25, 2.5.1.19, 2.7.1.71, 4.2.1.10, 4.2.3.4
   ATP + shikimate → 3-phosphoshikimic acid + ADP + H+  (cytoplasm)
   Genes: ARO1
   Evidence: PMID 6355828

12. 3-phosphoshikimate 1-carboxyvinyltransferase, EC 1.1.1.25, 2.5.1.19, 2.7.1.71, 4.2.1.10, 4.2.3.4
   3-phosphoshikimic acid + phosphoenolpyruvate → 5-O-(1-carboxyvinyl)-3-phosphoshikimic acid + phosphate  (cytoplasm)
   Genes: ARO1
   Evidence: PMID 6355828

13. chorismate synthase, EC 4.2.3.5
   5-O-(1-carboxyvinyl)-3-phosphoshikimic acid → chorismate + phosphate  (cytoplasm)
   Genes: ARO2
   Evidence: PMID 8971708

14. anthranilate synthase, EC 4.1.3.27
   chorismate + L-glutamine → anthranilate + H+ + L-glutamate + pyruvate  (cytoplasm)
   Genes: TRP2 and TRP3
   Evidence: PMID 8001582

15. anthranilate phosphoribosyltransferase, EC 2.4.2.18
   anthranilate + PRPP → diphosphate + N-(5-phospho-beta-D-ribosyl)anthranilate  (cytoplasm)
   Genes: TRP4

16. phosphoribosylanthranilate isomerase, EC 5.3.1.24
   N-(5-phospho-beta-D-ribosyl)anthranilate → 1-(2-carboxyphenylamino)-1-deoxy-D-ribulose 5-phosphate  (cytoplasm)
   Genes: TRP1
   Evidence: PMID 348687

17. indole-3-glycerol-phosphate synthase, EC 4.1.1.48, 4.1.3.27
   1-(2-carboxyphenylamino)-1-deoxy-D-ribulose 5-phosphate + H+ → 1-C-(indol-3-yl)glycerol 3-phosphate + CO2 + H2O  (cytoplasm)
   Genes: TRP3
   Evidence: PMID 6323449

18. tryptophan synthase (indoleglycerol phosphate), EC 4.2.1.20
   1-C-(indol-3-yl)glycerol 3-phosphate + L-serine → glyceraldehyde 3-phosphate + H2O + L-tryptophan  (cytoplasm)
   Genes: TRP5
   Evidence: PMID 6342605

19. tryptophan transaminase, EC 2.6.1.39, 2.6.1.57
   2-oxoglutarate + L-tryptophan → indole-3-pyruvate + L-glutamate  (cytoplasm)
   Genes: ARO8
   Evidence: PMID 9491082, 9491083

20. chorismate mutase, EC 5.4.99.5
   chorismate → prephenate  (cytoplasm)
   Genes: ARO7
   Evidence: PMID 3027508

21. prephenate dehydratase, EC 4.2.1.51
   H+ + prephenate → CO2 + H2O + keto-phenylpyruvate  (cytoplasm)
   Genes: PHA2
   Evidence: PMID 7502583
   Note: MetaNetX ID curated (PR #220)

Subsystem: Phenylalanine, tyrosine and tryptophan biosynthesis